Fluorobenzoate degradation in Belliella baltica (strain DSM 15883 / CIP 108006 / LMG 21964 / BA134)
Subsystem of Path2Models BMID000000142667, a genome-scale metabolic model of Belliella baltica (strain DSM 15883 / CIP 108006 / LMG 21964 / BA134). It holds 2 reactions and 1 gene.
The model assigns no subsystems; reactions are grouped by the KEGG pathway of their KEGG reaction, so a group may be only a fragment of its pathway. Arrows are two-way because the pipeline did not curate directions.

- H2O + 4-Fluoromuconolactone <-> 2 H(+) + maleylacetate + fluoride in the intracellular. 4-fluoromuconolactone lactonohydrolase (EC 3.1.1.45), encoded by Belba_2957. KEGG R08121.
- H2O + 5-Fluoromuconolactone <-> 2 H(+) + maleylacetate + fluoride in the intracellular. 5-fluoromuconolactone lactonohydrolase (EC 3.1.1.45), encoded by Belba_2957. KEGG R08120.